Nucleotide salvage pathway in Bacteroides salyersiae WAL 10018 = DSM 18765 = JCM 12988
Subsystem of AGORA 1.03 Bacteroides salyersiae WAL 10018 = DSM 18765 = JCM 12988, a genome-scale metabolic model of Bacteroides salyersiae WAL 10018 = DSM 18765 = JCM 12988. It holds 4 reactions and 3 genes.

1. Adenine Phosphoribosyltransferase (ADPT), EC 2.4.2.7, 2.4.2.8
   Adenine + 5-Phospho-alpha-D-ribose 1-diphosphate -> AMP + Diphosphate  (cytosol)
   Genes: g.29562.CDS.1148

2. Guanine Phosphoribosyltransferase (GUAPRT), EC 2.4.2.22, 2.4.2.7, 2.4.2.8
   Guanine + 5-Phospho-alpha-D-ribose 1-diphosphate -> GMP + Diphosphate  (cytosol)
   Genes: g.29562.CDS.179

3. Hypoxanthine Phosphoribosyltransferase (Hypoxanthine) (HXPRT), EC 2.4.2.8
   Hypoxanthine + 5-Phospho-alpha-D-ribose 1-diphosphate -> IMP + Diphosphate  (cytosol)
   Genes: g.29562.CDS.179

4. uracil phosphoribosyltransferase (UPPRT), EC 2.4.2.9
   5-Phospho-alpha-D-ribose 1-diphosphate + uracil -> Diphosphate + UMP  (cytosol)
   Genes: unknown gene and g.29562.CDS.2200

Genes: g.29562.CDS.1148, g.29562.CDS.179, g.29562.CDS.2200